One subsystem of ecModel (SysBioChalmers/EnzymeConstrained_humanModels), a genome-scale metabolic model of Homo sapiens: 46 reactions and 39 genes.
The model file names no subsystems; reactions are grouped by the subsystem or pathway that their identifiers have in BiGG, VMH, KEGG or MetaCyc, so a group may be only a fragment of its pathway.

1. (arm)
   arachidonate + 2 O2 => pmet_HMR_1305  (endoplasmic reticulum)
   Genes: PTGS2 or PTGS1

2. (arm)
   2 H+ + prostaglandin G2 => pmet_HMR_1307  (endoplasmic reticulum)
   Genes: PTGS2 or PTGS1

3. (No1)
   prostaglandin H2 [endoplasmic reticulum] + 0.000113379 prot_Q16647 [extracellular] => prostaglandin I2 [endoplasmic reticulum]
   Genes: PTGIS

4. (No1)
   prostaglandin H2 [endoplasmic reticulum] + 1.02501e-05 prot_P24557 [extracellular] => thromboxane A2 [endoplasmic reticulum]
   Genes: TBXAS1

5. (arm)
   H2O + prostaglandin A2 => pmet_HMR_1321  (cytosol)
   Genes: RPP14 or SCARF2

6. (arm)
   GSH + prostaglandin A2 => pmet_HMR_1370  (cytosol)
   Genes: MGST1 or GSTO2 or GSTP1 or MGST2 or GSTT2 or GSTZ1 or GSTT2B or GSTM1 or GSTM5 or GSTM3 or MGST3 or PTGES or GSTO1 or HPGDS or GSTM4 or GSTA4 or GSTA3 or GSTA5 or GSTK1 or GSTM2 or GSTA1 or GSTA2

7. (arm)
   delta-12-prostaglandin J2 + GSH => pmet_HMR_1379  (cytosol)
   Genes: MGST1 or GSTO2 or GSTP1 or MGST2 or GSTT2 or GSTZ1 or GSTT2B or GSTM1 or GSTM5 or GSTM3 or MGST3 or PTGES or GSTO1 or HPGDS or GSTM4 or GSTA4 or GSTA3 or GSTA5 or GSTK1 or GSTM2 or GSTA1 or GSTA2

8. (arm)
   9-deoxy-delta12-PGD2 + GSH => pmet_HMR_1384  (cytosol)
   Genes: MGST1 or GSTO2 or GSTP1 or MGST2 or GSTT2 or GSTZ1 or GSTT2B or GSTM1 or GSTM5 or GSTM3 or MGST3 or PTGES or GSTO1 or HPGDS or GSTM4 or GSTA4 or GSTA3 or GSTA5 or GSTK1 or GSTM2 or GSTA1 or GSTA2

9. (arm)
   dihomo-gamma-linolenate + 2 O2 => pmet_HMR_1388  (cytosol)
   Genes: ALOX15 or ALOX15B

10. (arm)
   dihomo-gamma-linolenate + 2 O2 => pmet_HMR_1390  (cytosol)
   Genes: PTGS2 or PTGS1

11. (arm)
   dihomo-gamma-linolenate + 2 O2 => pmet_HMR_1391  (endoplasmic reticulum)
   Genes: PTGS2 or PTGS1

12. (arm)
   2 H+ + prostaglandin G1 => pmet_HMR_1393  (endoplasmic reticulum)
   Genes: PTGS2 or PTGS1

13. (arm)
   prostaglandin E1 => pmet_HMR_1394  (cytosol)
   Genes: PTGES3 or PTGES2 or PTGES

14. (arm)
   H2O + prostaglandin A1 => pmet_HMR_1395  (cytosol)
   Genes: RPP14 or SCARF2

15. (arm)
   GSH + prostaglandin A1 => pmet_HMR_1398  (cytosol)
   Genes: MGST1 or GSTO2 or GSTP1 or MGST2 or GSTT2 or GSTZ1 or GSTT2B or GSTM1 or GSTM5 or GSTM3 or MGST3 or PTGES or GSTO1 or HPGDS or GSTM4 or GSTA4 or GSTA3 or GSTA5 or GSTK1 or GSTM2 or GSTA1 or GSTA2

16. (reversible) (arm)
   prostaglandin E2 => pmet_HMR_1321_REV  (cytosol)
   Genes: RPP14 or SCARF2

17. (reversible) (arm)
   S-(PGJ2)-glutathione => pmet_HMR_1367_REV  (cytosol)
   Genes: MGST1 or GSTO2 or GSTP1 or MGST2 or GSTT2 or GSTZ1 or GSTT2B or GSTM1 or GSTM5 or GSTM3 or MGST3 or PTGES or GSTO1 or HPGDS or GSTM4 or GSTA4 or GSTA3 or GSTA5 or AKR1C3 or GSTK1 or GSTM2 or GSTA1 or GSTA2

18. (reversible) (arm)
   S-(PGA2)-glutathione => pmet_HMR_1370_REV  (cytosol)
   Genes: MGST1 or GSTO2 or GSTP1 or MGST2 or GSTT2 or GSTZ1 or GSTT2B or GSTM1 or GSTM5 or GSTM3 or MGST3 or PTGES or GSTO1 or HPGDS or GSTM4 or GSTA4 or GSTA3 or GSTA5 or GSTK1 or GSTM2 or GSTA1 or GSTA2

19. (reversible) (arm)
   H2O + prostaglandin H1 => pmet_HMR_1393_REV  (endoplasmic reticulum)
   Genes: PTGS2 or PTGS1

20. (reversible) (arm)
   prostaglandin H1 => pmet_HMR_1394_REV  (cytosol)
   Genes: PTGES3 or PTGES2 or PTGES

21. (reversible) (arm)
   prostaglandin E1 => pmet_HMR_1395_REV  (cytosol)
   Genes: RPP14 or SCARF2

22. (reversible) (arm)
   S-(PGA1)-glutathione => pmet_HMR_1398_REV  (cytosol)
   Genes: MGST1 or GSTO2 or GSTP1 or MGST2 or GSTT2 or GSTZ1 or GSTT2B or GSTM1 or GSTM5 or GSTM3 or MGST3 or PTGES or GSTO1 or HPGDS or GSTM4 or GSTA4 or GSTA3 or GSTA5 or GSTK1 or GSTM2 or GSTA1 or GSTA2

23. HMR_1375
   15-deoxy-prostaglandin J2 + H2O => prostaglandin J2  (cytosol)
   Genes: MGST1 or GSTO2 or GSTP1 or MGST2 or GSTT2 or GSTZ1 or GSTT2B or GSTM1 or GSTM5 or GSTM3 or MGST3 or PTGES or GSTO1 or HPGDS or GSTM4 or GSTA4 or GSTA3 or GSTA5 or GSTK1 or GSTM2 or GSTA1 or GSTA2

24. (reversible)
   prostaglandin J2 => 15-deoxy-prostaglandin J2 + H2O  (cytosol)
   Genes: MGST1 or GSTO2 or GSTP1 or MGST2 or GSTT2 or GSTZ1 or GSTT2B or GSTM1 or GSTM5 or GSTM3 or MGST3 or PTGES or GSTO1 or HPGDS or GSTM4 or GSTA4 or GSTA3 or GSTA5 or GSTK1 or GSTM2 or GSTA1 or GSTA2

25. (arm)
   GSH + prostaglandin J2 => pmet_HMR_1367  (cytosol)
   Genes: MGST1 or GSTO2 or GSTP1 or MGST2 or GSTT2 or GSTZ1 or GSTT2B or GSTM1 or GSTM5 or GSTM3 or MGST3 or PTGES or GSTO1 or HPGDS or GSTM4 or GSTA4 or GSTA3 or GSTA5 or AKR1C3 or GSTK1 or GSTM2 or GSTA1 or GSTA2

26. (arm)
   prostaglandin H2 => pmet_HMR_1312  (cytosol)
   Genes: PTGES3 or PTGES2 or PTGES

27. (No1)
   NAD+ [cytosol] + prostaglandin F2alpha [cytosol] + 1.52877e-07 prot_P42330 [extracellular] => H+ [cytosol] + NADH [cytosol] + prostaglandin H2 [cytosol]
   Genes: AKR1C3

28. (arm)
   prostaglandin H2 => pmet_HMR_1330  (cytosol)
   Genes: PTGDS or HPGDS

29. (reversible) (No1)
   prostaglandin H2 [cytosol] + 1.02501e-05 prot_P24557 [extracellular] => 12(S)-HHT [cytosol] + malonic-dialdehyde [cytosol]
   Genes: TBXAS1

30. (No1)
   12(S)-HHT [cytosol] + malonic-dialdehyde [cytosol] + 4.67639e-06 prot_P24557 [extracellular] => prostaglandin H2 [cytosol]
   Genes: TBXAS1

31. (No1)
   NADP+ [cytosol] + prostaglandin F2alpha [cytosol] + 1.10668e-06 prot_P42330 [extracellular] => H+ [cytosol] + NADPH [cytosol] + prostaglandin H2 [cytosol]
   Genes: AKR1C3

32. (arm)
   NADP+ + prostaglandin F2alpha => pmet_HMR_1327  (cytosol)
   Genes: DHRS4 or CBR1 or CBR3 or AKR1C3

33. (No1)
   H+ [cytosol] + NADPH [cytosol] + prostaglandin D2 [cytosol] + 0.0036075 prot_P42330 [extracellular] => NADP+ [cytosol] + prostaglandin F2alpha [cytosol]
   Genes: AKR1C3

34. (reversible) (No1)
   NADP+ [cytosol] + prostaglandin F2alpha [cytosol] + 1.10668e-06 prot_P42330 [extracellular] => H+ [cytosol] + NADPH [cytosol] + prostaglandin D2 [cytosol]
   Genes: AKR1C3

35. (No1)
   15-oxo-prostaglandin E2-glyceryl ester [cytosol] + H+ [cytosol] + NADPH [cytosol] + 5.55556e-06 prot_P15428 [extracellular] => NADP+ [cytosol] + prostaglandin-PGE2-glyceryl ester [cytosol]
   Genes: HPGD

36. (reversible) (No1)
   NADP+ [cytosol] + prostaglandin-PGE2-glyceryl ester [cytosol] + 5.55556e-06 prot_P15428 [extracellular] => 15-oxo-prostaglandin E2-glyceryl ester [cytosol] + H+ [cytosol] + NADPH [cytosol]
   Genes: HPGD

37. (No1)
   arachidonate [cytosol] + ethanolamine [cytosol] + 3.08642e-05 prot_O00519 [extracellular] => anandamide [cytosol] + H2O [cytosol]
   Genes: FAAH

38. (No1)
   2-arachidonoylglycerol [cytosol] + H2O [cytosol] + 3.08642e-05 prot_O00519 [extracellular] => arachidonate [cytosol] + glycerol [cytosol]
   Genes: FAAH

39. (reversible) (No1)
   arachidonate [cytosol] + glycerol [cytosol] + 3.08642e-05 prot_O00519 [extracellular] => 2-arachidonoylglycerol [cytosol] + H2O [cytosol]
   Genes: FAAH

40. (arm)
   2-arachidonoylglycerol + O2 => pmet_HMR_1350  (cytosol)
   Genes: PTGS2 or PTGS1

41. (No1)
   H+ [cytosol] + NADPH [cytosol] + S-(9-deoxy-delta9,12-PGD2)-glutathione [cytosol] + 0.0036075 prot_P42330 [extracellular] => NADP+ [cytosol] + S-(11-OH-9-deoxy-delta9,12-PGD2)-glutathione [cytosol]
   Genes: AKR1C3

42. (reversible) (No1)
   NADP+ [cytosol] + S-(11-OH-9-deoxy-delta9,12-PGD2)-glutathione [cytosol] + 1.10668e-06 prot_P42330 [extracellular] => H+ [cytosol] + NADPH [cytosol] + S-(9-deoxy-delta9,12-PGD2)-glutathione [cytosol]
   Genes: AKR1C3

43. (reversible) (arm)
   S-(9-deoxy-delta9,12-PGD2)-glutathione => pmet_HMR_1379_REV  (cytosol)
   Genes: MGST1 or GSTO2 or GSTP1 or MGST2 or GSTT2 or GSTZ1 or GSTT2B or GSTM1 or GSTM5 or GSTM3 or MGST3 or PTGES or GSTO1 or HPGDS or GSTM4 or GSTA4 or GSTA3 or GSTA5 or GSTK1 or GSTM2 or GSTA1 or GSTA2

44. (No1)
   H+ [cytosol] + NADPH [cytosol] + S-(9-deoxy-delta12-PGD2)-glutathione [cytosol] + 0.0036075 prot_P42330 [extracellular] => NADP+ [cytosol] + S-(11-hydroxy-9-deoxy-delta12-PGD2)-glutathione [cytosol]
   Genes: AKR1C3

45. (reversible) (No1)
   NADP+ [cytosol] + S-(11-hydroxy-9-deoxy-delta12-PGD2)-glutathione [cytosol] + 1.10668e-06 prot_P42330 [extracellular] => H+ [cytosol] + NADPH [cytosol] + S-(9-deoxy-delta12-PGD2)-glutathione [cytosol]
   Genes: AKR1C3

46. (reversible) (arm)
   S-(9-deoxy-delta12-PGD2)-glutathione => pmet_HMR_1384_REV  (cytosol)
   Genes: MGST1 or GSTO2 or GSTP1 or MGST2 or GSTT2 or GSTZ1 or GSTT2B or GSTM1 or GSTM5 or GSTM3 or MGST3 or PTGES or GSTO1 or HPGDS or GSTM4 or GSTA4 or GSTA3 or GSTA5 or GSTK1 or GSTM2 or GSTA1 or GSTA2

Subsystem: prostaglandin biosynthesis